KBase model GCF_000195295.1: D-Glutamine and D-glutamate metabolism
Organism: Desulfobacca acetoxidans DSM 11109
3 reactions and 2 genes.
The model file names no subsystems; reactions are grouped by the subsystem or pathway that their identifiers have in BiGG, VMH, KEGG or MetaCyc, so a group may be only a fragment of its pathway.

1. glutamate racemase (rxn00193_c0), EC 5.1.1.3
   L-Glutamate <-> D-Glutamate  (cytosol)
   Genes: DESAC_RS09510

2. UDP-N-acetylmuramoyl-L-alanine:D-glutamate ligase(ADP-forming) (rxn02008_c0), EC 6.3.2.9
   ATP + D-Glutamate + UDP-N-acetylmuramoyl-L-alanine -> ADP + Phosphate + H+ + UDP-N-acetylmuramoyl-L-alanyl-D-glutamate  (cytosol)
   Genes: DESAC_RS02970

3. UDP-N-acetylmuramate:L-alanine ligase (ADP-forming) (rxn02286_c0), EC 6.3.2.8
   ATP + L-Alanine + UDP-MurNAc -> ADP + Phosphate + H+ + UDP-N-acetylmuramoyl-L-alanine  (cytosol)